HOP92 (SysBioChalmers/EnzymeConstrained_humanModels): C5-branched dibasic acid metabolism
Organism: Homo sapiens
4 reactions and 3 genes.

reaction | equation | compartment | EC | gene rule | PMID
HMR_8662 | CoA + GTP + itaconate <-> GDP + itaconyl-CoA + Pi | mitochondria | 6.2.1.5 | (SUCLG1 and SUCLG2) or (SUCLA2 and SUCLG1) | -
HMR_8663 | ADP + itaconyl-CoA + Pi <-> ATP + CoA + itaconate | mitochondria | 6.2.1.5 | (SUCLG1 and SUCLG2) or (SUCLA2 and SUCLG1) | -
HMR_8667 | ADP + mesaconyl-CoA + Pi <-> ATP + CoA + mesaconate | mitochondria | 6.2.1.5 | (SUCLG1 and SUCLG2) or (SUCLA2 and SUCLG1) | -
HMR_8668 | CoA + GTP + mesaconate <-> GDP + mesaconyl-CoA + Pi | mitochondria | 6.2.1.5 | (SUCLG1 and SUCLG2) or (SUCLA2 and SUCLG1) | -